AGORA2 Escherichia coli KTE183: Sphingolipid metabolism
Organism: Escherichia coli KTE183
13 reactions and 7 genes.

- N-Acetyl-D-galactosaminyl-1,4-beta-N-acetylneuraminyl-2,3-alpha-D- galactosyl-1,4-beta-D-glucosylceramide + H2O <-> N-acetylneuraminate + GA2 in the cytosol. N-Acetyl-D-galactosaminyl-(N-acetylneuraminyl)-D-galactosyl-D-glucosylceramide Hydrolase, encoded by WP_000871488.1.
- beta-D-Galactosyl-1,4-beta-D-glucosylceramide + N-acetylneuraminate <-> alpha-N-acetylneuraminosyl-(2->3)-beta-D-galactosyl-(1->4)-beta-D-glucosylceramide(1-) + H2O in the cytosol. (N-Acetylneuraminyl)-D-galactosyl-D-glucosylceramide hydrolase, encoded by WP_000871488.1.
- beta-D-Galactosyl-1,4-beta-D-glucosylceramide + H2O <-> D-Galactose + D-glucosyl-N-acylsphingosine in the cytosol. beta-D-Galactosyl-1,4-beta-D-glucosylceramide galactohydrolase, encoded by A13C_RS03535.
- beta-D-Galactosyl-1,4-beta-D-glucosylceramide + H2O <-> beta D-Galactose + D-glucosyl-N-acylsphingosine in the cytosol. beta-D-Galactosyl-1,4-beta-D-glucosylceramide galactohydrolase, encoded by A13C_RS03535.
- ceramide 1-phosphate(2-) + H2O -> N-acylsphingosine + phosphate in the cytosol. Phosphatidate Phosphatase (EC 3.1.3.4), encoded by WP_001350296.1.
- N-acylsphingosine + Phosphatidylcholine -> diglyceride + sphingomyelin betaine in the cytosol. Sphingomyelin Synthase (Homo Sapiens), encoded by WP_000461633.1.
- H2O + sphingomyelin betaine -> choline phosphate(1-) + N-acylsphingosine + H+ in the cytosol. Sphingomyelin Phosphodiesterase (EC 3.1.4.12), encoded by A13C_RS06550.
- Phosphodimethylethanolamine + S-Adenosyl-L-methionine <-> S-Adenosyl-L-homocysteine + choline phosphate(1-) in the cytosol. S-Adenosyl-L-Methionine:Phosphodimethylethanolamine N-Methyltransferase (EC 2.1.1.103), encoded by WP_000139092.1.
- N-methylethanolaminium phosphate(1-) + S-Adenosyl-L-methionine <-> Phosphodimethylethanolamine + S-Adenosyl-L-homocysteine + 2 H+ in the cytosol. S-Adenosyl-L-Methionine:Methylethanolamine Phosphate N-Methyltransferase (EC 2.1.1.103), encoded by WP_000139092.1.
- H2O + sphingosine 1-phosphate(1-) -> phosphate + sphingosine(1+) in the cytosol. Phosphatidate Phosphatase (EC 3.1.3.4), encoded by WP_001350296.1.
- N-acetylneuraminosyl-D-galactosyl-N-acetyl-D-galactosaminyl-(N-acetylneuraminosyl)-D-galactosyl-D-glucosylceramide dianion + H2O -> N-acetylneuraminate + ganglioside GM1 in the cytosol. Sialidase, Cytosol (Neu2), encoded by WP_000871488.1.
- H+ + Palmitoyl-CoA (n-C16:0CoA) + L-serine -> (2S)-1-hydroxy-3-oxooctadecan-2-aminium + CO2 + CoA in the cytosol. Serine C-Palmitoyltransferase (EC 2.3.1.50), encoded by WP_000184858.1.
- H2O + (2S,3R)-2-azaniumyl-3-hydroxyoctadecyl phosphate -> phosphate + sphinganine(1+) in the cytosol. 3-Sn-Phosphatidate Phosphohydrolase Sphingolipid Metabolism (EC 3.1.3.4), encoded by WP_001350296.1.

Genes: WP_000871488.1, A13C_RS03535, WP_001350296.1, A13C_RS06550, WP_000184858.1, WP_000461633.1, WP_000139092.1